Nitrogen metabolism in Streptococcus pyogenes M1 476
Subsystem of 1207470.4 (emmamglass/PATHGENN), a genome-scale metabolic model of Streptococcus pyogenes M1 476. It holds 3 reactions and 7 genes.
The model file names no subsystems; reactions are grouped by the subsystem or pathway that their identifiers have in BiGG, VMH, KEGG or MetaCyc, so a group may be only a fragment of its pathway.
Gene identifiers with a prefix, such as abut:Ami103574_14870, appear to be sequence matches in KEGG and can belong to other species.

- Ethylnitronate + O2 + H+ + FMNH2 ⇌ Nitrite + H2O + FMN + Acetaldehyde in the cytosol. ethylnitronate:oxygen 2-oxidoreductase (nitrite-forming) (EC 1.13.12.16), encoded by abut:Ami103574_14870 or amij:EQM06_11510.
- 2 H2O + NH3 + 6 Oxidizedferredoxin ⇌ 7 H+ + Nitrite + 6 Reducedferredoxin in the cytosol. Ammonia:ferredoxin oxidoreductase (EC 1.7.7.1), no gene assigned.
- Carbamate + ATP ⇌ ADP + Carbamoylphosphate in the cytosol. ATP:carbamate phosphotransferase (EC 2.7.2.2), encoded by spy:SPy_1541 or spy:SPy_0835 or ctc:CTC_01706 or spy:SPy_0833 or haxi:HAALTHF_04080n.